One subsystem of AGORA2 Streptococcus parauberis NCFD 2020, a genome-scale metabolic model of Streptococcus parauberis NCFD 2020, version 2.01: 67 reactions and 32 genes.

- AMP + ATP <=> 2 ADP in the cytosol. Adenylate Kinase (EC 2.7.4.3), encoded by 873447.3.1895_17.peg. Rhea 12976; KEGG R00127; MetaNetX MNXR95450.
- AMP + GTP <=> ADP + GDP in the cytosol. Adentylate Kinase (GTP) (EC 2.7.4.10, 2.7.4.4), encoded by 873447.3.1895_17.peg. MetaNetX MNXR95452.
- ATP => 3,5-cyclic AMP(1-) + Diphosphate in the cytosol. Adenylate Cyclase (EC 4.6.1.1), encoded by (SPB_RS02370 or SPB_RS02370) or (SPB_RS02370 or SPB_RS02370). Rhea 15392; KEGG R00089; MetaNetX MNXR95444.
- ADPribose + H2O => AMP + 2 H+ + alpha-D-Ribose 5-phosphate in the cytosol. ADPribose Diphosphatase (EC 3.6.1.13), encoded by SPB_RS10130 or SPB_RS00105 or SPB_RS00105. MetaNetX MNXR95480.
- H2O + adenosine 3,5-bismonophosphate(4-) => AMP + phosphate in the cytosol. 3, 5-Bisphosphate Nucleotidase (EC 3.1.3.7, 3.1.3.97), no gene assigned. Rhea 10043; KEGG R00188; MetaNetX MNXR96321.
- ATP + Cytidine => ADP + CMP + H+ in the cytosol. ATPcytidine 5-Phosphotransferase (EC 2.7.1.213, 2.7.1.48), encoded by udk or udk. Rhea 24677; KEGG R00513; MetaNetX MNXR97041.
- Cytidine + GTP => CMP + GDP + H+ in the cytosol. cytidine kinase (GTP) (EC 2.7.1.213, 2.7.1.48), encoded by udk or udk. Rhea 28165; KEGG R00517; MetaNetX MNXR97042.
- ATP + CMP <=> ADP + CDP in the cytosol. Cytidylate Kinase (CMP) (EC 2.7.4.14, 2.7.4.25), encoded by cmk or cmk. Rhea 11603; KEGG R00512; MetaNetX MNXR97047.
- AMP + CTP <=> ADP + CDP in the cytosol. adenylate kinase (CTP), encoded by 873447.3.1895_17.peg.
- ATP + CDP <=> ADP + CTP in the cytosol. Nucleoside-Diphosphate Kinase (ATP:CDP) (EC 2.7.4.6), encoded by ndk or ndk. Rhea 25240; KEGG R00570; MetaNetX MNXR101936.
- CTP + Reduced thioredoxin => dCTP + H2O + Oxidized thioredoxin in the cytosol. ribonucleoside-triphosphate reductase (CTP) (EC 1.17.4.2), encoded by nrdD. KEGG R02022; MetaNetX MNXR104076.
- AMP + dCTP <=> ADP + dCDP in the cytosol. adenylate kinase (dCTP), encoded by 873447.3.1895_17.peg.
- ATP + dCMP <=> ADP + dCDP in the cytosol. Cytidylate Kinase (dCMP) (EC 2.7.4.13, 2.7.4.14, 2.7.4.25), encoded by cmk or cmk. Rhea 25097; KEGG R01665; MetaNetX MNXR97053.
- ATP + dCDP <=> ADP + dCTP in the cytosol. Nucleoside-Diphosphate Kinase (ATP:dCDP) (EC 2.7.4.6), encoded by ndk or ndk. Rhea 27681; KEGG R02326; MetaNetX MNXR101939.
- CDP + Reduced thioredoxin => dCDP + H2O + Oxidized thioredoxin in the cytosol. Ribonucleoside-Diphosphate Reductase (CDP) (EC 1.17.4.1), encoded by nrdE and nrdI and nrdF. KEGG R02024; MetaNetX MNXR104064.
- ATP + Deoxyuridine => ADP + dUMP + H+ in the cytosol. Deoxyuridine Kinase (ATP:Deoxyuridine) (EC 2.7.1.145, 2.7.1.21), encoded by SPB_RS02465 or SPB_RS02465. Rhea 28209; KEGG R02099; MetaNetX MNXR97817.
- dUMP + 5,10-Methylenetetrahydrofolate => 7,8-Dihydrofolate + dTMP in the cytosol. Thymidylate Synthase (EC 2.1.1.45), encoded by 873447.3.352_20.peg. KEGG R02101; MetaNetX MNXR104889.
- ATP + dTMP => ADP + dTDP in the cytosol. DTMP Kinase (EC 2.7.4.12, 2.7.4.13, 2.7.4.9), encoded by tmk or tmk. Rhea 13520; KEGG R02094; MetaNetX MNXR97804.
- AMP + dTTP <=> ADP + dTDP in the cytosol. adenylate kinase (dTTP), encoded by 873447.3.1895_17.peg.
- ATP + dTDP <=> ADP + dTTP in the cytosol. Nucleoside-Diphosphate Kinase (ATP:dTDP) (EC 2.7.4.6), encoded by ndk or ndk. Rhea 27685; KEGG R02093; MetaNetX MNXR101937.
- ATP + dUMP <=> ADP + dUDP in the cytosol. ATP:dUMP Phosphotransferase (EC 3.2.1.18), encoded by (gmk or gmk) or tmk. MetaNetX MNXR70065.
- AMP + dUTP <=> ADP + dUDP in the cytosol. adenylate kinase (dUTP), encoded by 873447.3.1895_17.peg.
- ATP + dUDP <=> ADP + dUTP in the cytosol. Nucleoside-Diphosphate Kinase (ATP:dUDP) (EC 2.7.4.6), encoded by ndk or ndk. Rhea 28585; KEGG R02331; MetaNetX MNXR101938.
- Deoxyuridine + phosphate <=> 2-Deoxy-D-ribose 1-phosphate + uracil in the cytosol. Deoxyuridine Phosphorylase (EC 2.4.2.1, 2.4.2.2, 2.4.2.3, 2.4.2.4), encoded by (SPB_RS03710 or deoD) or (SPB_RS03000 or SPB_RS03000) or (deoD or SPB_RS03710). Rhea 22827; KEGG R02484; MetaNetX MNXR97818.
- H2O + Inosine => Hypoxanthine + D-ribose in the cytosol. Inosine hydrolase (EC 3.2.2.8), encoded by mutM. MetaNetX MNXR69281.
- ATP + GDP <=> ADP + GTP in the cytosol. Nucleoside-Diphosphate Kinase (ATP:GDP) (EC 2.7.4.6), encoded by ndk or ndk. Rhea 27689; KEGG R00330; MetaNetX MNXR96119.
- ATP + dIDP <=> ADP + dITP(4-) in the cytosol. Nucleoside-Diphosphate Kinase (ATP:DIDP) (EC 2.7.4.6), encoded by ndk. Rhea 30942; KEGG R03530; MetaNetX MNXR101934.
- ATP + UDP <=> ADP + UTP in the cytosol. Nucleoside-Diphosphate Kinase (ATP:UDP) (EC 2.7.4.6), encoded by 873447.3.787_16.peg. Rhea 25101; KEGG R00156; MetaNetX MNXR101935.
- ATP + Ammonium + UTP => ADP + CTP + 2 H+ + phosphate in the cytosol. CTP Synthase (NH3) (EC 6.3.4.2), encoded by pyrG or (SPB_RS07035 or SPB_RS07035). Rhea 16600; KEGG R00571; MetaNetX MNXR96944.
- Cytidine + UTP => CMP + H+ + UDP in the cytosol. UTPcytidine 5-phosphotransferase (EC 2.7.1.48), encoded by udk or udk. MetaNetX MNXR73672.
- Reduced thioredoxin + UTP => dUTP + H2O + Oxidized thioredoxin in the cytosol. ribonucleoside-triphosphate reductase (UTP) (EC 1.17.4.2), encoded by nrdD. KEGG R02023; MetaNetX MNXR104079.
- AMP + UTP <=> ADP + UDP in the cytosol. Uridine triphosphate:AMP phosphotransferase (EC 2.7.4.10), encoded by 873447.3.1895_17.peg. MetaNetX MNXR73615.
- ATP + Nucleoside phosphate <=> ADP + Nucleoside diphosphate in the cytosol. ATP:nucleoside-phosphate phosphotransferase, encoded by gmk or gmk.
- AMP + H2O => Adenosine + phosphate in the cytosol. 5-Nucleotidase (AMP) (EC 3.1.3.5), encoded by SPB_RS01695. Rhea 29378; KEGG R00183; MetaNetX MNXR102037.
- Adenosine + ATP => ADP + AMP + H+ in the cytosol. Adenosine Kinase (EC 2.7.1.20, 2.7.1.74), encoded by coaE or coaE. Rhea 20827; KEGG R00185; MetaNetX MNXR95456.
- Adenosine + phosphate <=> Adenine + alpha-D-Ribose 1-phosphate in the cytosol. Purine-Nucleoside Phosphorylase (Adenosine) (EC 2.4.2.1), encoded by (SPB_RS03710 or deoD) or (deoD or SPB_RS03710). Rhea 27645; KEGG R01561; MetaNetX MNXR103343.
- phosphate + xanthosine <=> alpha-D-Ribose 1-phosphate + Xanthine in the cytosol. Purine-Nucleoside Phosphorylase (Xanthosine) (EC 2.4.2.-, 2.4.2.1), encoded by (SPB_RS03710 or deoD) or (SPB_RS03710 or deoD). Rhea 27641; KEGG R02297; MetaNetX MNXR103349.
- ADP + Reduced thioredoxin => dADP + H2O + Oxidized thioredoxin in the cytosol. Ribonucleoside-Diphosphate Reductase (ADP) (EC 1.17.4.1), encoded by nrdE and nrdI and nrdF. KEGG R02017; MetaNetX MNXR104060.
- AMP + dATP <=> ADP + dADP in the cytosol. adenylate kinase (dATP), encoded by 873447.3.1895_17.peg.
- dATP + GMP <=> dADP + GDP in the cytosol. guanylate kinase (GMPdATP) (EC 2.7.4.8), encoded by gmk or gmk. MetaNetX MNXR69139.
- ATP + dADP <=> ADP + dATP in the cytosol. Nucleoside-Diphosphate Kinase (ATP:dADP) (EC 2.7.4.6), encoded by ndk or ndk. Rhea 27677; KEGG R01137; MetaNetX MNXR101940.
- ATP + dAMP(2-) <=> ADP + dADP in the cytosol. ATP:AMP Phosphotransferase Ec:2.7.4.11, encoded by SPB_RS09515 or SPB_RS09515. MetaNetX MNXR68634.
- GDP + Reduced thioredoxin => dGDP + H2O + Oxidized thioredoxin in the cytosol. Ribonucleoside-Diphosphate Reductase (GDP) (EC 1.17.4.1), encoded by nrdF and nrdE and nrdI. KEGG R02019; MetaNetX MNXR104062.
- AMP + dGTP <=> ADP + dGDP in the cytosol. adenylate kinase (dGTP), encoded by 873447.3.1895_17.peg.
- ATP + dGMP <=> ADP + dGDP in the cytosol. Deoxyguanylate Kinase (dGMP:ATP) (EC 2.7.4.12, 2.7.4.13, 2.7.4.8), encoded by (gmk or gmk) or (gmk or gmk). Rhea 12700; KEGG R02090; MetaNetX MNXR97320.
- ATP + dGDP <=> ADP + dGTP in the cytosol. Nucleoside-Diphosphate Kinase (ATP:dGDP) (EC 2.7.4.6), encoded by ndk or ndk. Rhea 27693; KEGG R01857; MetaNetX MNXR96118.
- dGTP + H2O => Deoxyguanosine + triphosphate(5-) in the cytosol. Nucleoside triphosphate tripolyhydrolase (EC 3.1.5.1), encoded by SPB_RS00770. MetaNetX MNXR69563.
- ATP + Deoxyguanosine => ADP + dGMP + H+ in the cytosol. ATP:Deoxyguanosine 5-Phosphotransferase (EC 2.7.1.113), encoded by ((SPB_RS08995 or SPB_RS08995) and SPB_RS08995) or SPB_RS08995. MetaNetX MNXR1527.
- dGMP + H2O => Deoxyguanosine + phosphate in the cytosol. 5-Nucleotidase (dGMP) (EC 3.1.3.5, 3.1.3.89), encoded by SPB_RS01695. Rhea 29382; KEGG R01968; MetaNetX MNXR102038.
- AMP + triphosphate(5-) <=> ADP + Diphosphate in the cytosol. adenylate kinase (Inorganic triphosphate) (EC 2.7.4.3), encoded by SPB_RS09515 or SPB_RS09515. MetaNetX MNXR480.
- Reduced thioredoxin + UDP => dUDP + H2O + Oxidized thioredoxin in the cytosol. Ribonucleoside-Diphosphate Reductase (UDP) (EC 1.17.4.1), encoded by nrdF and nrdE and nrdI. KEGG R02018; MetaNetX MNXR104066.
- ATP + Reduced thioredoxin => dATP + H2O + Oxidized thioredoxin in the cytosol. ribonucleoside-triphosphate reductase (ATP) (EC 1.17.4.2), encoded by nrdD. KEGG R02014; MetaNetX MNXR104070.
- GTP + Reduced thioredoxin => dGTP + H2O + Oxidized thioredoxin in the cytosol. ribonucleoside-triphosphate reductase (GTP) (EC 1.17.4.2), encoded by nrdD. KEGG R02020; MetaNetX MNXR104073.
- ATP + Thymidine => ADP + dTMP + H+ in the cytosol. Thymidine Kinase (ATP:Thymidine) (EC 2.7.1.145, 2.7.1.21), encoded by SPB_RS02465 or SPB_RS02465. KEGG R01567; MetaNetX MNXR104885.
- ATP + UMP <=> ADP + UDP in the cytosol. UMP Kinase (EC 2.7.4.14, 2.7.4.22, 2.7.4.4), encoded by (SPB_RS09515 or SPB_RS09515) or (gmk or gmk). KEGG R00158; MetaNetX MNXR105118.
- L-aspartate + GTP + IMP => N6-(1,2-Dicarboxyethyl)-AMP + GDP + 2 H+ + phosphate in the cytosol. Adenylosuccinate Synthase (EC 6.3.4.4), encoded by 873447.3.1798.peg. Rhea 15756; KEGG R01135; MetaNetX MNXR95495.
- Cytidine + ITP(3-) => CMP + H+ + IDP(3-) in the cytosol. ITPcytidine 5-phosphotransferase (EC 2.7.4.14), encoded by cmk or cmk. MetaNetX MNXR73711.
- ATP + IDP(3-) <=> ADP + ITP(3-) in the cytosol. Nucleoside-Diphosphate Kinase (ATP:IDP) (EC 2.7.4.6), encoded by ndk or ndk. Rhea 30350; KEGG R00722; MetaNetX MNXR101941.
- 2-deoxyadenosine + H2O + H+ => Deoxyinosine + Ammonium in the cytosol. Deoxyadenosine Deaminase (EC 3.5.4.4), encoded by add or add. Rhea 28193; KEGG R02556; MetaNetX MNXR97076.
- ATP + 2-deoxyadenosine => ADP + dAMP(2-) + H+ in the cytosol. Deoxyadenosine Kinase (EC 2.7.1.145, 2.7.1.74, 2.7.1.76), encoded by SPB_RS08995 and (SPB_RS08995 or SPB_RS08995). Rhea 23455; KEGG R02089; MetaNetX MNXR97079.
- dAMP(2-) + H2O => 2-deoxyadenosine + phosphate in the cytosol. 5-Nucleotidase (dAMP) (EC 3.1.3.5, 3.1.3.89), encoded by SPB_RS01695. Rhea 29374; KEGG R02088; MetaNetX MNXR102036.
- ATP + GMP <=> ADP + GDP in the cytosol. Guanylate Kinase (GMP:ATP) (EC 2.7.4.8), encoded by (gmk or gmk) or (gmk or gmk). Rhea 20783; KEGG R00332; MetaNetX MNXR100144.
- GMP + 2 H+ + NADPH => IMP + NADP+ + Ammonium in the cytosol. GMP Reductase (EC 1.7.1.7), encoded by 873447.3.501.peg. Rhea 17188; KEGG R01134; MetaNetX MNXR100382.
- H2O + IMP + NAD+ => H+ + NADH + Xanthosine 5-phosphate in the cytosol. IMP Dehydrogenase (EC 1.1.1.205), encoded by 873447.3.534_19.peg. Rhea 11711; KEGG R01130; MetaNetX MNXR100830.
- ATP + L-glutamine + H2O + Xanthosine 5-phosphate => AMP + L-glutamate + GMP + 2 H+ + Diphosphate in the cytosol. GMP Synthase (EC 6.3.5.2), encoded by 873447.3.1972_17.peg. Rhea 11683; KEGG R01231; MetaNetX MNXR100384.
- GMP + H2O => Guanosine + phosphate in the cytosol. 5-Nucleotidase (GMP) (EC 3.1.3.5), encoded by SPB_RS01695. Rhea 27717; KEGG R01227; MetaNetX MNXR100381.
- H2O + Xanthosine 5-phosphate => phosphate + xanthosine in the cytosol. 5-Nucleotidase (XMP) (EC 3.1.3.5), encoded by SPB_RS01695. Rhea 28533; KEGG R02719; MetaNetX MNXR102029.

Genes: 873447.3.1895_17.peg, SPB_RS09515, SPB_RS02370, coaE, SPB_RS10130, SPB_RS00105, 873447.3.1798.peg, pyrG, SPB_RS07035, udk, cmk, add, SPB_RS08995, gmk, tmk, SPB_RS02465, SPB_RS03710, deoD, SPB_RS03000, 873447.3.501.peg, 873447.3.1972_17.peg, 873447.3.534_19.peg, mutM, ndk, 873447.3.787_16.peg, SPB_RS01695, SPB_RS00770, nrdE, nrdI, nrdF, nrdD, 873447.3.352_20.peg

Subsystem: Nucleotide interconversion